Ribosome biogenesis in eukaryotes - Bifidobacterium longum DJO10A
KEGG pathway blj03008
Organism: Bifidobacterium longum DJO10A (Prokaryotes > Bacteria > Actinomycetota > Bifidobacterium)
Genes are placed on KEGG's reference pathway by orthology. The organism may not use every step.
Class: Genetic Information Processing > Translation

Genes
  rnc (BLD_1041): dsRNA-specific ribonuclease [K03685; EC 3.1.26.3]
  orn1 (BLD_1173): oligoribonuclease [K13288; EC 3.1.-.-]
  orn2 (BLD_1900): oligoribonuclease [K13288; EC 3.1.-.-]
